One subsystem of CS_bin_18_pep (JianfengLiu1/Biohydrogen_GEMs_iMeta), a genome-scale metabolic model of an organism or community that the file does not name: 11 reactions and 9 genes.
The model file names no subsystems; reactions are grouped by the subsystem or pathway that their identifiers have in BiGG, VMH, KEGG or MetaCyc, so a group may be only a fragment of its pathway.

- 3-Sulfino-L-alanine + 2-Oxoglutarate + H+ <=> 3-Sulfinopyruvate + L-Glutamate in the cytosol. 3-sulfino-alanine transaminase (irreversible) (EC 2.6.1.1), no gene assigned. MetaNetX MNXR94980.
- Adenosine 5'-phosphosulfate + ATP => ADP + H+ + 3'-Phosphoadenylyl sulfate in the cytosol. Adenylyl-sulfate kinase (EC 2.7.1.25), encoded by CS_bin_18_GM002400. Rhea 24152, 24153; KEGG R00509; MetaNetX MNXR95159.
- 3'-Phosphoadenylyl sulfate + Reduced thioredoxin => 2 H+ + Adenosine 3',5'-bisphosphate + Sulfite + Oxidized thioredoxin in the cytosol. Phosphoadenylyl-sulfate reductase (thioredoxin) (EC 1.8.4.8), encoded by CS_bin_18_GM001612. KEGG R02021; MetaNetX MNXR102376.
- H2O + Adenosine 3',5'-bisphosphate => AMP + Phosphate in the cytosol. 3',5'-bisphosphate nucleotidase (EC 3.1.3.7, 3.1.3.97), encoded by CS_bin_18_GM001346. Rhea 10040, 10041; KEGG R00188; MetaNetX MNXR96321.
- 5 H+ + 3 NADPH + Sulfite => 3 H2O + Hydrogen sulfide + 3 NADP+ in the cytosol. Sulfite reductase (NADPH2) (EC 1.8.1.2), no gene assigned. Rhea http://identifiers.org/rhea/13801,http://identifiers.org/rhea/13802,http://identifiers.org/rhea/13803,http://identifiers.org/rhea/13804.
- Cys Gly + H2O => L-Cysteine + Glycine in the cytosol. Alanyl aminopeptidase (cys-gly) (EC 3.4.11.1, 3.4.11.2, 3.4.11.23, 3.4.13.-, 3.4.13.18), encoded by CS_bin_18_GM001290 or (CS_bin_18_GM001943 and CS_bin_18_GM002164). Rhea 28783, 28784; KEGG R00899; MetaNetX MNXR95828.
- L-Cysteine + H2O => Hydrogen sulfide + Ammonium + Pyruvate in the cytosol. Cysteine Desulfhydrase (EC 4.4.1.1, 4.4.1.28, 4.4.1.8), encoded by CS_bin_18_GM001709. Rhea 24931, 24932; KEGG R00782; MetaNetX MNXR96994.
- 2-Oxoglutarate + L-Cysteine => L-Glutamate + Mercaptopyruvate in the cytosol. Cysteine transaminase (EC 2.6.1.1, 2.6.1.3), encoded by CS_bin_18_GM002121. Rhea 17441, 17442; KEGG R00895, R00896; MetaNetX MNXR96990.
- 3-Sulfino-L-alanine + 2-Oxoglutarate + H+ => 3-Sulfinopyruvate + L-Glutamate in the cytosol. ASPA2, encoded by CS_bin_18_GM002121.
- D-Cysteine + H2O => Hydrogen sulfide + Ammonium + Pyruvate in the cytosol. D-cysteine desulfhydrase (EC 4.4.1.15), encoded by CS_bin_18_GM001709. Rhea 11268, 11269; KEGG R01874; MetaNetX MNXR96992.
- Acetyl-CoA + L-Serine <=> O-Acetyl-L-serine + CoA in the cytosol. Serine O-acetyltransferase (EC 2.3.1.30), encoded by CS_bin_18_GM002071. Rhea 24560, 24561; KEGG R00586; MetaNetX MNXR104275.

Genes: CS_bin_18_GM002400, CS_bin_18_GM001290, CS_bin_18_GM001943, CS_bin_18_GM002164, CS_bin_18_GM002121, CS_bin_18_GM001346, CS_bin_18_GM001709, CS_bin_18_GM001612, CS_bin_18_GM002071

Subsystem: Cysteine Metabolism